Cysteine and methionine metabolism in Bartonella ancashensis
Subsystem of 1318743.3 (emmamglass/ProbioticsAndWomensHealth), a genome-scale metabolic model of Bartonella ancashensis. It holds 10 reactions and 10 genes.
The model file names no subsystems; reactions are grouped by the subsystem or pathway that their identifiers have in BiGG, VMH, KEGG or MetaCyc, so a group may be only a fragment of its pathway.
Identifiers like daa:AKL17_2636 are KEGG genes, often of other species, which seem to stand in for this genome's matching genes.

reaction | equation | compartment | EC | gene rule | PMID
5-Methyltetrahydrofolate:L-homocysteine S-methyltransferase | Homocysteine + 5-Methyltetrahydrofolate <-> L-Methionine + Tetrahydrofolate | cytosol | 2.1.1.13 | daa:AKL17_2636 | -
L-Methionine methanethiol-lyase (deaminating) | H2O + L-Methionine -> 2-Oxobutyrate + MTTL + NH3 | cytosol | 4.4.1.11 | cbi:CLJ_B0032 | -
Methionine Adenosyltransferase | H2O + ATP + L-Methionine -> Phosphate + PPi + S-Adenosyl-L-methionine + H+ | cytosol | 2.5.1.6 | banc:PU02_0586 | -
DNA (cytosine-5-)-methyltransferase | DNA cytosine + S-Adenosyl-L-methionine <-> DNA 5-methylcytosine + S-Adenosyl-homocysteine + H+ | cytosol | 2.1.1.37 | ank:AnaeK_3948 or gle:CJD39_08640 | -
Cysteine Synthase | H2S + O-Acetyl-L-serine -> Acetate + L-Cysteine | cytosol | 2.5.1.47, 2.5.1.65 | pfla:Pflav_073950 or thap:FNC98_15825 | -
CGT | Mercaptopyruvate + L-Glutamate <-> 2-Oxoglutarate + L-Cysteine | cytosol | 2.6.1.1, 2.6.1.3 | banc:PU02_0780 | -
L-Cysteate:2-oxoglutarate aminotransferase | L-Cysteate + 2-Oxoglutarate <-> 3-Sulfopyruvate + L-Glutamate | cytosol | 2.6.1.1 | banc:PU02_0780 | -
3-Sulfino-L-Alanine:2-Oxoglutarate Aminotransferase | 3-Sulfinoalanine + 2-Oxoglutarate <-> 3-Sulfinopyruvate + L-Glutamate | cytosol | 2.6.1.1 | banc:PU02_0780 | -
(R)-2-hydroxyacid:NAD+ oxidoreductase | (2R)-3-Sulfolactate + NAD <-> NADH + H+ + 3-Sulfopyruvate | cytosol | 1.1.1.272, 1.1.1.337 | banc:PU02_0435 | -
L-Serine hydro-lyase (deaminating) | L-Serine <-> Dehydroalanine + H2O | cytosol | 4.3.1.17 | banc:PU02_1093 | -